One subsystem of C_beijerinckii_791 (DriesClose/Validation-PaRMMoSaHN), a genome-scale metabolic model of an organism or community that the file does not name: 3 reactions and 3 genes.

reaction | equation | compartment | EC | gene rule | PMID
ATP:L-xylulose 5-phosphotransferase | ATP + L-Lyxulose → H+ + ADP + L-Xylulose 5-phosphate | cytosol | 2.7.1.53 | HFBJIN_12415 | -
L-ribulose-5-phosphate 4-epimerase | L-ribulose-5-phosphate ⇌ D-Xylulose5-phosphate | cytosol | 5.1.3.4 | HFBJIN_03010 or HFBJIN_22705 | -
ATP:3-dehydro-L-gulonate 6-phosphotransferase | ATP + 3-Dehydro-L-gulonate → H+ + ADP + 3-keto-L-gulonate-6-phosphate | cytosol | 2.7.1.53 | HFBJIN_12415 | -

Subsystem: L-lyxose degradation